Pathway: 2-Oxocarboxylic acid metabolism - Bacillus amyloliquefaciens TA208
KEGG pathway baz01210
Organism: Bacillus amyloliquefaciens TA208 (Prokaryotes > Bacteria > Bacilli > Bacillus)
Projected from a reference pathway through KEGG orthologs, so not all of it need apply to this organism.
Class: Pathway map

Valine/isoleucine biosynthesis, pyruvate => valine / 2-oxobutanoate => isoleucine (module M00019, complete in this genome):
1) Pyruvate => (S)-2-Acetolactate. (S)-2-Acetolactate + CO2 <=> 2 Pyruvate (R00226, EC 2.2.1.6). Catalysed by acetolactate synthase I/II/III large subunit: ilvB (BAMTA208_13900), alsS (BAMTA208_18240); acetolactate synthase I/III small subunit: ilvH (BAMTA208_13895).
2) (S)-2-Acetolactate <=> 3-Hydroxy-3-methyl-2-oxobutanoic acid (R05071, EC 1.1.1.86). Catalysed by ketol-acid reductoisomerase: ilvC (BAMTA208_13890).
3) 3-Hydroxy-3-methyl-2-oxobutanoic acid => (R)-2,3-Dihydroxy-3-methylbutanoate. (R)-2,3-Dihydroxy-3-methylbutanoate + NADP+ <=> 3-Hydroxy-3-methyl-2-oxobutanoic acid + NADPH + H+ (R04440, EC 1.1.1.86). Catalysed by ketol-acid reductoisomerase: ilvC.
  Alternative to steps 2-3: (S)-2-Acetolactate => (R)-2,3-Dihydroxy-3-methylbutanoate. (R)-2,3-Dihydroxy-3-methylbutanoate + NADP+ <=> (S)-2-Acetolactate + NADPH + H+ (R04439, EC 1.1.1.86). Catalysed by ketol-acid reductoisomerase: ilvC.
4) (R)-2,3-Dihydroxy-3-methylbutanoate => 3-Methyl-2-oxobutanoic acid. (R)-2,3-Dihydroxy-3-methylbutanoate <=> 3-Methyl-2-oxobutanoic acid + H2O (R04441, EC 4.2.1.9). Catalysed by dihydroxy-acid dehydratase: ilvD (BAMTA208_07065).
5) 3-Methyl-2-oxobutanoic acid <=> L-Valine. L-Valine + 2-Oxoglutarate <=> 3-Methyl-2-oxobutanoic acid + L-Glutamate (R01214, EC 2.6.1.42). Catalysed by branched-chain amino acid aminotransferase: ybgE (BAMTA208_01120), ilvK (BAMTA208_19500).
6) New starting compound: 2-Oxobutanoate => (S)-2-Aceto-2-hydroxybutanoate. Pyruvate + 2-Oxobutanoate <=> (S)-2-Aceto-2-hydroxybutanoate + CO2 (R08648, EC 2.2.1.6). Catalysed by acetolactate synthase I/II/III large subunit: ilvB, alsS; acetolactate synthase I/III small subunit: ilvH.
7) (S)-2-Aceto-2-hydroxybutanoate <=> (R)-3-Hydroxy-3-methyl-2-oxopentanoate (R05069, EC 1.1.1.86). Catalysed by ketol-acid reductoisomerase: ilvC.
8) (R)-3-Hydroxy-3-methyl-2-oxopentanoate => (R)-2,3-Dihydroxy-3-methylpentanoate. (R)-2,3-Dihydroxy-3-methylpentanoate + NADP+ <=> (R)-3-Hydroxy-3-methyl-2-oxopentanoate + NADPH + H+ (R05068, EC 1.1.1.86). Catalysed by ketol-acid reductoisomerase: ilvC.
9) (R)-2,3-Dihydroxy-3-methylpentanoate => (S)-3-Methyl-2-oxopentanoic acid. (R)-2,3-Dihydroxy-3-methylpentanoate <=> (S)-3-Methyl-2-oxopentanoic acid + H2O (R05070, EC 4.2.1.9). Catalysed by dihydroxy-acid dehydratase: ilvD.
10) (S)-3-Methyl-2-oxopentanoic acid <=> L-Isoleucine. L-Isoleucine + 2-Oxoglutarate <=> (S)-3-Methyl-2-oxopentanoic acid + L-Glutamate (R02199, EC 2.6.1.42). Catalysed by branched-chain amino acid aminotransferase: ybgE, ilvK.

Citrate cycle, first carbon oxidation, oxaloacetate => 2-oxoglutarate (module M00010, complete in this genome):
1) Oxaloacetate + Acetyl-CoA => Citrate. Citrate + CoA <=> Acetyl-CoA + H2O + Oxaloacetate (R00351, EC 2.3.3.1, 2.3.3.5). Catalysed by citrate synthase: citA (BAMTA208_04415), prpC3 (BAMTA208_12375), citZ (BAMTA208_14315).
2) Citrate => Isocitrate. Citrate <=> cis-Aconitate + H2O (R01325, EC 4.2.1.3). Catalysed by aconitate hydratase: citB (BAMTA208_08085). Then: Isocitrate <=> cis-Aconitate + H2O (R01900, EC 4.2.1.3). Catalysed by aconitate hydratase: citB. Alternatively: Citrate <=> Isocitrate (R01324, EC 4.2.1.3). Catalysed by aconitate hydratase: citB.
3) Isocitrate => 2-Oxoglutarate. Isocitrate + NADP+ <=> Oxalosuccinate + NADPH + H+ (R01899, EC 1.1.1.42). Catalysed by isocitrate dehydrogenase: icd (BAMTA208_14310). Then: Oxalosuccinate <=> 2-Oxoglutarate + CO2 (R00268, EC 1.1.1.42). Catalysed by isocitrate dehydrogenase: icd. Alternatively: Isocitrate + NADP+ <=> 2-Oxoglutarate + CO2 + NADPH + H+ (R00267, EC 1.1.1.42). Catalysed by isocitrate dehydrogenase: icd.

Ornithine biosynthesis, glutamate => ornithine (module M00028, complete in this genome):
1) L-Glutamate => N-Acetyl-L-glutamate. Acetyl-CoA + L-Glutamate <=> CoA + N-Acetyl-L-glutamate (R00259, EC 2.3.1.1). Catalysed by glutamate N-acetyltransferase / amino-acid N-acetyltransferase: argJ (BAMTA208_12005).
2) N-Acetyl-L-glutamate => N-Acetyl-L-glutamate 5-phosphate. ATP + N-Acetyl-L-glutamate <=> ADP + N-Acetyl-L-glutamate 5-phosphate (R02649, EC 2.7.2.8). Catalysed by acetylglutamate kinase: argB (BAMTA208_12000).
3) N-Acetyl-L-glutamate 5-phosphate => N-Acetyl-L-glutamate 5-semialdehyde. N-Acetyl-L-glutamate 5-semialdehyde + Orthophosphate + NADP+ <=> N-Acetyl-L-glutamate 5-phosphate + NADPH + H+ (R03443, EC 1.2.1.38). Catalysed by N-acetyl-gamma-glutamyl-phosphate reductase: argC (BAMTA208_12010).
4) N-Acetyl-L-glutamate 5-semialdehyde => N-Acetylornithine. N-Acetylornithine + 2-Oxoglutarate <=> N-Acetyl-L-glutamate 5-semialdehyde + L-Glutamate (R02283, EC 2.6.1.11). Catalysed by acetylornithine/N-succinyldiaminopimelate aminotransferase: argD (BAMTA208_11995).
5) N-Acetylornithine => L-Ornithine. N-Acetylornithine + H2O <=> Acetate + L-Ornithine (R00669, EC 3.5.1.16). Catalysed by acetylornithine deacetylase: yodQ (BAMTA208_07255). Alternatively: N-Acetylornithine + L-Glutamate <=> L-Ornithine + N-Acetyl-L-glutamate (R02282, EC 2.3.1.35). Catalysed by glutamate N-acetyltransferase / amino-acid N-acetyltransferase: argJ.

Leucine biosynthesis, 2-oxoisovalerate => 2-oxoisocaproate (module M00432, complete in this genome):
1) 3-Methyl-2-oxobutanoic acid + Acetyl-CoA => alpha-Isopropylmalate. alpha-Isopropylmalate + CoA <=> Acetyl-CoA + 3-Methyl-2-oxobutanoic acid + H2O (R01213, EC 2.3.3.13). Catalysed by 2-isopropylmalate synthase: leuA (BAMTA208_13885).
2) alpha-Isopropylmalate => (2R,3S)-3-Isopropylmalate. alpha-Isopropylmalate <=> 2-Isopropylmaleate + H2O (R03968, EC 4.2.1.33). Catalysed by 3-isopropylmalate/(R)-2-methylmalate dehydratase large subunit: leuC (BAMTA208_13875); 3-isopropylmalate/(R)-2-methylmalate dehydratase small subunit: leuD (BAMTA208_13870). Then: (2R,3S)-3-Isopropylmalate <=> 2-Isopropylmaleate + H2O (R04001, EC 4.2.1.33). Catalysed by 3-isopropylmalate/(R)-2-methylmalate dehydratase large subunit: leuC; 3-isopropylmalate/(R)-2-methylmalate dehydratase small subunit: leuD.
3) (2R,3S)-3-Isopropylmalate => 4-Methyl-2-oxopentanoate. (2R,3S)-3-Isopropylmalate + NAD+ <=> (2S)-2-Isopropyl-3-oxosuccinate + NADH + H+ (R04426, EC 1.1.1.85). Catalysed by 3-isopropylmalate dehydrogenase: leuB (BAMTA208_13880). Then: 4-Methyl-2-oxopentanoate + CO2 <=> (2S)-2-Isopropyl-3-oxosuccinate (R01652). Non-enzymatic.

Isoleucine biosynthesis, pyruvate => 2-oxobutanoate (module M00535, partly present):
1) Pyruvate => (R)-2-Methylmalate. Reaction R07399. No gene is listed for this step.
2) (R)-2-Methylmalate => 2-Methylmaleate. (R)-2-Methylmalate <=> 2-Methylmaleate + H2O (R03896, EC 4.2.1.35). Catalysed by 3-isopropylmalate/(R)-2-methylmalate dehydratase large subunit: leuC; 3-isopropylmalate/(R)-2-methylmalate dehydratase small subunit: leuD.
3) 2-Methylmaleate => D-erythro-3-Methylmalate. 2-Methylmaleate + H2O <=> D-erythro-3-Methylmalate (R03898, EC 4.2.1.35). Catalysed by 3-isopropylmalate/(R)-2-methylmalate dehydratase large subunit: leuC; 3-isopropylmalate/(R)-2-methylmalate dehydratase small subunit: leuD.
4) D-erythro-3-Methylmalate => 2-Oxobutanoate. 2-Oxobutanoate + CO2 + NADH + H+ <=> D-erythro-3-Methylmalate + NAD+ (R00994, EC 1.1.1.85). Catalysed by 3-isopropylmalate dehydrogenase: leuB.

Further reactions:
  L-Aspartate => 4-Phospho-L-aspartate. ATP + L-Aspartate <=> ADP + 4-Phospho-L-aspartate (R00480, EC 2.7.2.4). Catalysed by aspartate kinase: yclM (BAMTA208_01760), dapG (BAMTA208_08760), lysC (BAMTA208_13985).
  4-Phospho-L-aspartate => L-Aspartate 4-semialdehyde. L-Aspartate 4-semialdehyde + Orthophosphate + NADP+ <=> 4-Phospho-L-aspartate + NADPH + H+ (R02291, EC 1.2.1.11). Catalysed by aspartate-semialdehyde dehydrogenase: asd (BAMTA208_08765).
  Links 2-Oxoglutarate + L-Phenylalanine and L-Glutamate + Phenylpyruvate. L-Phenylalanine + 2-Oxoglutarate <=> Phenylpyruvate + L-Glutamate (R00694, EC 2.6.1.1). Catalysed by aspartate aminotransferase: aspB (BAMTA208_05785); aspartate aminotransferase: yhdR (BAMTA208_04465).
  Links 2-Oxoglutarate + L-Tyrosine and L-Glutamate + 3-(4-Hydroxyphenyl)pyruvate. L-Tyrosine + 2-Oxoglutarate <=> 3-(4-Hydroxyphenyl)pyruvate + L-Glutamate (R00734, EC 2.6.1.1). Catalysed by aspartate aminotransferase: aspB; aspartate aminotransferase: yhdR.
  2-Oxoglutarate => Succinyl-CoA. 2-Oxoglutarate + CoA + NAD+ <=> Succinyl-CoA + CO2 + NADH + H+ (R08549, EC 1.2.1.105). Catalysed by 2-oxoglutarate dehydrogenase E1 component: odhA (BAMTA208_07475); dihydrolipoyl dehydrogenase: acoL (BAMTA208_03760), pdhD (BAMTA208_09840), lpdV (BAMTA208_12335); 2-oxoglutarate dehydrogenase E2 component (dihydrolipoamide succinyltransferase): odhB (BAMTA208_07480).
  2-Oxoadipate => Glutaryl-CoA. 2-Oxoadipate + CoA + NAD+ <=> Glutaryl-CoA + CO2 + NADH + H+ (R01933, EC 1.2.1.-). Catalysed by dihydrolipoyl dehydrogenase: acoL, pdhD, lpdV; 2-oxoglutarate dehydrogenase E2 component (dihydrolipoamide succinyltransferase): odhB.
  2-Oxoadipate <=> L-2-Aminoadipate. L-2-Aminoadipate + 2-Oxoglutarate <=> 2-Oxoadipate + L-Glutamate (R01939, EC 2.6.1.39). Catalysed by 2-aminoadipate transaminase: BAMTA208_17360.
  Pyruvate => Acetyl-CoA. Pyruvate + CoA + NAD+ <=> Acetyl-CoA + CO2 + NADH + H+ (R00209, EC 1.2.1.104). Catalysed by pyruvate dehydrogenase E1 component subunit alpha: pdhA (BAMTA208_09855); pyruvate dehydrogenase E1 component subunit beta: pdhB (BAMTA208_09850); dihydrolipoyl dehydrogenase: acoL, pdhD, lpdV; pyruvate dehydrogenase E2 component (dihydrolipoyllysine-residue acetyltransferase): acoC (BAMTA208_03755), pdhC (BAMTA208_09845).
  (S)-2-Acetolactate => (R)-Acetoin. (S)-2-Acetolactate <=> (R)-Acetoin + CO2 (R02948, EC 4.1.1.5). Catalysed by acetolactate decarboxylase: alsD (BAMTA208_18235).
  3-Methyl-2-oxobutanoic acid => 2-Methylpropanoyl-CoA. 3-Methyl-2-oxobutanoic acid + CoA + NAD+ <=> 2-Methylpropanoyl-CoA + CO2 + NADH + H+ (R01210, EC 1.2.1.25). Catalysed by 2-oxoisovalerate dehydrogenase E1 component subunit alpha: bkdAA (BAMTA208_12330); 2-oxoisovalerate dehydrogenase E1 component subunit beta: bkdAB (BAMTA208_12325); dihydrolipoyl dehydrogenase: acoL, pdhD, lpdV; 2-oxoisovalerate dehydrogenase E2 component (dihydrolipoyl transacylase): bkdB (BAMTA208_12320).
  2-Oxobutanoate <=> (S)-2-Aminobutanoate. (S)-2-Aminobutanoate + 2-Oxoglutarate <=> 2-Oxobutanoate + L-Glutamate (R10991, EC 2.6.1.42). Catalysed by branched-chain amino acid aminotransferase: ybgE, ilvK.
  (S)-3-Methyl-2-oxopentanoic acid => (S)-2-Methylbutanoyl-CoA. (S)-3-Methyl-2-oxopentanoic acid + CoA + NAD+ <=> (S)-2-Methylbutanoyl-CoA + CO2 + NADH + H+ (R03171, EC 1.2.1.25). Catalysed by 2-oxoisovalerate dehydrogenase E1 component subunit alpha: bkdAA; 2-oxoisovalerate dehydrogenase E1 component subunit beta: bkdAB; dihydrolipoyl dehydrogenase: acoL, pdhD, lpdV; 2-oxoisovalerate dehydrogenase E2 component (dihydrolipoyl transacylase): bkdB.
  Oxaloacetate <=> L-Aspartate. L-Aspartate + 2-Oxoglutarate <=> Oxaloacetate + L-Glutamate (R00355, EC 2.6.1.1). Catalysed by aspartate aminotransferase: aspB; aspartate aminotransferase: yhdR.
  alpha-Isopropylmalate => (2R,3S)-3-Isopropylmalate. (2R,3S)-3-Isopropylmalate <=> alpha-Isopropylmalate (R10170, EC 4.2.1.33). Catalysed by 3-isopropylmalate/(R)-2-methylmalate dehydratase large subunit: leuC; 3-isopropylmalate/(R)-2-methylmalate dehydratase small subunit: leuD.
  (2R,3S)-3-Isopropylmalate => 4-Methyl-2-oxopentanoate. (2R,3S)-3-Isopropylmalate + NAD+ <=> 4-Methyl-2-oxopentanoate + CO2 + NADH + H+ (R10052, EC 1.1.1.85). Catalysed by 3-isopropylmalate dehydrogenase: leuB.
  4-Methyl-2-oxopentanoate <=> L-Leucine. L-Leucine + 2-Oxoglutarate <=> 4-Methyl-2-oxopentanoate + L-Glutamate (R01090, EC 2.6.1.42). Catalysed by branched-chain amino acid aminotransferase: ybgE, ilvK.
  4-Methyl-2-oxopentanoate => 3-Methylbutanoyl-CoA. 4-Methyl-2-oxopentanoate + CoA + NAD+ <=> 3-Methylbutanoyl-CoA + CO2 + NADH + H+ (R01651, EC 1.2.1.25). Catalysed by 2-oxoisovalerate dehydrogenase E1 component subunit alpha: bkdAA; 2-oxoisovalerate dehydrogenase E1 component subunit beta: bkdAB; dihydrolipoyl dehydrogenase: acoL, pdhD, lpdV; 2-oxoisovalerate dehydrogenase E2 component (dihydrolipoyl transacylase): bkdB.
  L-Alanine <=> Pyruvate. L-Alanine + Glyoxylate <=> Pyruvate + Glycine (R00369, EC 2.6.1.-). Catalysed by 2-aminoadipate transaminase: BAMTA208_17360.
  2-(2'-Methylthio)ethylmalic acid <=> 3-(2'-Methylthio)ethylmalic acid (R08620, EC 4.2.1.170). Catalysed by 3-isopropylmalate/(R)-2-methylmalate dehydratase large subunit: leuC.
  Links 2-Oxo-5-methylthiopentanoic acid and Homomethionine. 2-Oxo-5-methylthiopentanoic acid + L-Amino acid <=> Homomethionine + 2-Oxo acid (R08622, EC 2.6.1.-). Catalysed by branched-chain amino acid aminotransferase: ybgE, ilvK.
  2-(3'-Methylthio)propylmalic acid <=> 3-(3'-Methylthio)propylmalic acid (R08624, EC 4.2.1.170). Catalysed by 3-isopropylmalate/(R)-2-methylmalate dehydratase large subunit: leuC.
  Links 2-Oxo-6-methylthiohexanoic acid and Dihomomethionine. 2-Oxo-6-methylthiohexanoic acid + L-Amino acid <=> Dihomomethionine + 2-Oxo acid (R08626, EC 2.6.1.-). Catalysed by branched-chain amino acid aminotransferase: ybgE, ilvK.
  2-(4'-Methylthio)butylmalic acid <=> 3-(4'-Methylthio)butylmalic acid (R08628, EC 4.2.1.170). Catalysed by 3-isopropylmalate/(R)-2-methylmalate dehydratase large subunit: leuC.
  2-(5'-Methylthio)pentylmalic acid <=> 3-(5'-Methylthio)pentylmalic acid (R08634, EC 4.2.1.170). Catalysed by 3-isopropylmalate/(R)-2-methylmalate dehydratase large subunit: leuC.
  2-(6'-Methylthio)hexylmalic acid <=> 3-(6'-Methylthio)hexylmalic acid (R08641, EC 4.2.1.170). Catalysed by 3-isopropylmalate/(R)-2-methylmalate dehydratase large subunit: leuC.
  2-(7'-Methylthio)heptylmalic acid <=> 3-(7'-Methylthio)heptylmalic acid (R08645, EC 4.2.1.170). Catalysed by 3-isopropylmalate/(R)-2-methylmalate dehydratase large subunit: leuC.

Modules complete in this genome:
  Valine/isoleucine biosynthesis, pyruvate => valine / 2-oxobutanoate => isoleucine (M00019)
  Ornithine biosynthesis, glutamate => ornithine (M00028)
  Citrate cycle, first carbon oxidation, oxaloacetate => 2-oxoglutarate (M00010)
  Citrate cycle, second carbon oxidation, 2-oxoglutarate => oxaloacetate (M00011)
  Leucine biosynthesis, 2-oxoisovalerate => 2-oxoisocaproate (M00432)
  Pyruvate oxidation, pyruvate => acetyl-CoA (M00307)
